Valine, leucine and isoleucine degradation in Chroococcidiopsis thermalis PCC 7203
Subsystem of KBase model GCF_000317125.1, a genome-scale metabolic model of Chroococcidiopsis thermalis PCC 7203. It holds 9 reactions and 5 genes.
The model file names no subsystems; reactions are grouped by the subsystem or pathway that their identifiers have in BiGG, VMH, KEGG or MetaCyc, so a group may be only a fragment of its pathway.

1. (2S,3S)-3-hydroxy-2-methylbutanoyl-CoA:NAD+ oxidoreductase (rxn02933_c0), EC 1.1.1.178, 1.1.1.35
   NAD + 2-methyl-3-hydroxy-butyryl-CoA <-> NADH + H+ + 2-Methylacetoacetyl-CoA  (cytosol)
   Genes: CHRO_RS14275
   KEGG R04203

2. acetyl-CoA:propanoyl-CoA 2-C-acetyltransferase (rxn00676_c0), EC 2.3.1.16, 2.3.1.9
   Acetyl-CoA + Propionyl-CoA <-> CoA + 2-Methylacetoacetyl-CoA  (cytosol)
   Genes: CHRO_RS14270
   KEGG R00927

3. L-Isoleucine:2-oxoglutarate aminotransferase (rxn01575_c0), EC 2.6.1.42
   2-Oxoglutarate + L-Isoleucine <-> L-Glutamate + 3MOP  (cytosol)
   Genes: CHRO_RS00455
   KEGG R02199

4. L-Valine:2-oxoglutarate aminotransferase (rxn00903_c0), EC 2.6.1.42, 2.6.1.6
   2-Oxoglutarate + L-Valine <-> L-Glutamate + 3-Methyl-2-oxobutanoate  (cytosol)
   Genes: CHRO_RS00455
   KEGG R01214

5. L-Leucine:2-oxoglutarate aminotransferase (rxn00806_c0), EC 2.6.1.42, 2.6.1.6, 2.6.1.67
   2-Oxoglutarate + L-Leucine <-> L-Glutamate + 4MOP  (cytosol)
   Genes: CHRO_RS00455
   KEGG R01090

6. L-leucine:NAD+ oxidoreductase(deaminating) (rxn00804_c0), EC 1.4.1.9
   H2O + NAD + L-Leucine <-> NADH + NH3 + H+ + 4MOP  (cytosol)
   Genes: CHRO_RS15275
   KEGG R01088

7. L-Valine:NAD+ oxidoreductase(deaminating) (rxn01045_c0), EC 1.4.1.-, 1.4.1.23, 1.4.1.9
   H2O + NAD + L-Valine <-> NADH + NH3 + H+ + 3-Methyl-2-oxobutanoate  (cytosol)
   Genes: CHRO_RS15275
   KEGG R01434

8. (2S,3S)-3-Hydroxy-2-methylbutanoyl-CoA hydro-liase (rxn02934_c0), EC 4.2.1.17
   2-methyl-3-hydroxy-butyryl-CoA <-> H2O + Tiglyl-CoA  (cytosol)
   Genes: CHRO_RS14275
   KEGG R04204

9. L-Alanine:3-oxopropanoate aminotransferase (rxn02925_c0), EC 2.6.1.18
   L-Alanine + 3-Oxo-2-methylpropanoate <-> Pyruvate + L-3-Amino-isobutyrate  (cytosol)
   Genes: CHRO_RS13640
   KEGG R04187

Genes: CHRO_RS14275, CHRO_RS00455, CHRO_RS15275, CHRO_RS13640, CHRO_RS14270